A KEGG organism pathway
Organism: Novilysobacter ciconiae (Prokaryotes > Bacteria > other Gammaproteobacteria > Novilysobacter)
The steps and any description are KEGG's general ones. This genome's genes are matched to them by orthology.
Only part of this genome's gene assignments is listed here. (part 2 of 2)

[Further reactions]
* Acetyl-CoA <=> Malonyl-CoA. ATP + Acetyl-CoA + HCO3- <=> ADP + Orthophosphate + Malonyl-CoA (R00742, EC 6.4.1.2). Catalysed by acetyl-CoA carboxylase, biotin carboxylase subunit: accC (INQ41_01860); acetyl-CoA carboxylase carboxyl transferase subunit alpha: INQ41_09430; acetyl-CoA carboxylase carboxyl transferase subunit beta: INQ41_08515.
* Acetate <=> Acetyl-CoA. ATP + Acetate + CoA <=> AMP + Diphosphate + Acetyl-CoA (R00235, EC 6.2.1.1). Catalysed by acetyl-CoA synthetase: acs (INQ41_01235).
* Propanoyl-CoA + Acetyl-CoA <=> 2-Methylacetoacetyl-CoA. Propanoyl-CoA + Acetyl-CoA <=> CoA + 2-Methylacetoacetyl-CoA (R00927, EC 2.3.1.16). Catalysed by acetyl-CoA acyltransferase: INQ41_06480.
* Malonyl-CoA <=> Dodecanoyl-[acyl-carrier protein]. Malonyl-CoA + Acetyl-CoA <=> Dodecanoyl-[acyl-carrier protein] (R11671). Catalysed by 3-oxoacyl-[acyl-carrier protein] reductase: fabG (INQ41_00610), INQ41_07785, fabG (INQ41_09725), INQ41_11070; enoyl-[acyl-carrier protein] reductase I: INQ41_09870; [acyl-carrier-protein] S-malonyltransferase: fabD.
* L-Aspartate <=> Oxaloacetate. L-Aspartate + 2-Oxoglutarate <=> Oxaloacetate + L-Glutamate (R00355, EC 2.6.1.1). Catalysed by aspartate aminotransferase: INQ41_02640.
* Pyruvate <=> Phosphoenolpyruvate. ATP + Pyruvate + H2O <=> AMP + Phosphoenolpyruvate + Orthophosphate (R00199, EC 2.7.9.2). Catalysed by pyruvate, water dikinase: ppsA (INQ41_07265).
* Pyruvate <=> Phosphoenolpyruvate. ATP + Pyruvate <=> ADP + Phosphoenolpyruvate (R00200, EC 2.7.1.40). Catalysed by pyruvate kinase: pyk (INQ41_03290).
* Pyruvate <=> Acetyl-CoA. Pyruvate + CoA + NAD+ <=> Acetyl-CoA + CO2 + NADH + H+ (R00209, EC 1.2.1.104). Catalysed by pyruvate dehydrogenase E1 component: aceE (INQ41_11595); dihydrolipoyl dehydrogenase: INQ41_02260, lpdA; pyruvate dehydrogenase E2 component (dihydrolipoyllysine-residue acetyltransferase): INQ41_11525.
* Oxaloacetate <=> Phosphoenolpyruvate. GTP + Oxaloacetate <=> GDP + Phosphoenolpyruvate + CO2 (R00431, EC 4.1.1.32). Catalysed by phosphoenolpyruvate carboxykinase (GTP): INQ41_03770.
* Oxaloacetate <=> Phosphoenolpyruvate. ITP + Oxaloacetate <=> IDP + Phosphoenolpyruvate + CO2 (R00726, EC 4.1.1.32). Catalysed by phosphoenolpyruvate carboxykinase (GTP): INQ41_03770.
* Dopamine <=> 3,4-Dihydroxyphenylacetaldehyde. Dopamine + H2O + Oxygen <=> 3,4-Dihydroxyphenylacetaldehyde + Ammonia + Hydrogen peroxide (R04300, EC 1.4.3.4). Catalysed by monoamine oxidase: INQ41_12685.
* L-Tyrosine <=> 3-(4-Hydroxyphenyl)pyruvate. L-Tyrosine + 2-Oxoglutarate <=> 3-(4-Hydroxyphenyl)pyruvate + L-Glutamate (R00734, EC 2.6.1.1, 2.6.1.57, 2.6.1.9). Catalysed by aspartate aminotransferase: INQ41_02640; histidinol-phosphate aminotransferase: INQ41_05435; aromatic-amino-acid transaminase: INQ41_08165.
* Dimethylallyl diphosphate <=> tRNA containing 6-isopentenyladenosine. Dimethylallyl diphosphate + tRNA adenine <=> Diphosphate + tRNA containing 6-isopentenyladenosine (R01122, EC 2.5.1.75). Catalysed by tRNA dimethylallyltransferase: miaA (INQ41_04040).
* Dimethylallyl diphosphate <=> 1-Hydroxy-2-methyl-2-butenyl 4-diphosphate. Dimethylallyl diphosphate + 2 Oxidized ferredoxin + H2O <=> 1-Hydroxy-2-methyl-2-butenyl 4-diphosphate + 2 Reduced ferredoxin + 2 H+ (R08210, EC 1.17.7.4). Catalysed by 4-hydroxy-3-methylbut-2-en-1-yl diphosphate reductase: ispH.
* Menaquinone <=> Menaquinol. Menaquinone + H+ + NADH <=> Menaquinol + NAD+ (R02964, EC 1.6.5.2). Catalysed by NAD(P)H dehydrogenase (quinone): wrbA (INQ41_02330).
* Phylloquinol <=> Phylloquinone. Phylloquinone + NADH + H+ <=> Phylloquinol + NAD+ (R03816, EC 1.6.5.2). Catalysed by NAD(P)H dehydrogenase (quinone): wrbA.
* L-Valine <=> 3-Methyl-2-oxobutanoic acid. L-Valine + Pyruvate <=> 3-Methyl-2-oxobutanoic acid + L-Alanine (R01215, EC 2.6.1.66). Catalysed by alanine-synthesizing transaminase: INQ41_11610.
* L-Valine <=> 3-Methyl-2-oxobutanoic acid. L-Valine + H2O + NAD+ <=> 3-Methyl-2-oxobutanoic acid + Ammonia + NADH + H+ (R01434, EC 1.4.1.9). Catalysed by leucine dehydrogenase: INQ41_05605.
* L-Isoleucine <=> (S)-3-Methyl-2-oxopentanoic acid. L-Isoleucine + NAD+ + H2O <=> (S)-3-Methyl-2-oxopentanoic acid + Ammonia + NADH + H+ (R02196, EC 1.4.1.9). Catalysed by leucine dehydrogenase: INQ41_05605.
* 2-Oxoglutarate <=> Succinyl-CoA. 2-Oxoglutarate + CoA + NAD+ <=> Succinyl-CoA + CO2 + NADH + H+ (R08549, EC 1.2.1.105). Catalysed by 2-oxoglutarate dehydrogenase E1 component: INQ41_07985; dihydrolipoyl dehydrogenase: INQ41_02260, lpdA; 2-oxoglutarate dehydrogenase E2 component (dihydrolipoamide succinyltransferase): sucB (INQ41_07990).
* L-Glutamate <=> L-Glutamyl 5-phosphate. ATP + L-Glutamate <=> ADP + L-Glutamyl 5-phosphate (R00239, EC 2.7.2.11). Catalysed by glutamate 5-kinase: proB (INQ41_05320).
* L-Glutamate <=> N-Acetyl-L-glutamate. Acetyl-CoA + L-Glutamate <=> CoA + N-Acetyl-L-glutamate (R00259, EC 2.3.1.1). Catalysed by bifunctional N-acetylglutamate synthase/kinase: INQ41_05295.
* N-Acetyl-L-glutamate <=> N-Acetyl-L-glutamate 5-phosphate. ATP + N-Acetyl-L-glutamate <=> ADP + N-Acetyl-L-glutamate 5-phosphate (R02649, EC 2.7.2.8). Catalysed by bifunctional N-acetylglutamate synthase/kinase: INQ41_05295.
* Uroporphyrinogen I <=> Coproporphyrinogen I. Uroporphyrinogen I <=> Coproporphyrinogen I + 4 CO2 (R04972, EC 4.1.1.37). Catalysed by uroporphyrinogen decarboxylase: INQ41_10300.
* Heme <=> Heme O. Heme + H2O + trans,trans-Farnesyl diphosphate <=> Heme O + Diphosphate (R07411, EC 2.5.1.141). Catalysed by heme o synthase: INQ41_11780.
* Heme O <=> Heme A. Heme O + H2O + 2 Acceptor <=> Heme A + 2 Reduced acceptor (R07412, EC 1.17.99.9). Catalysed by heme a synthase: INQ41_11785.
* 3-Phospho-D-glycerate <=> 3-Phospho-D-glyceroyl phosphate. ATP + 3-Phospho-D-glycerate <=> ADP + 3-Phospho-D-glyceroyl phosphate (R01512, EC 2.7.2.3). Catalysed by phosphoglycerate kinase: INQ41_03285.
* 3-Phospho-D-glycerate <=> 3-Phosphonooxypyruvate. 3-Phospho-D-glycerate + NAD+ <=> 3-Phosphonooxypyruvate + NADH + H+ (R01513, EC 1.1.1.95). Catalysed by D-3-phosphoglycerate dehydrogenase / 2-oxoglutarate reductase: serA (INQ41_05505).
* L-Serine <=> Pyruvate. L-Serine <=> Pyruvate + Ammonia (R00220, EC 4.3.1.17, 4.3.1.19). Catalysed by L-serine dehydratase: INQ41_10345; threonine dehydratase: INQ41_02855, INQ41_12590.
* O-Phospho-L-serine <=> 3-Phosphonooxypyruvate. O-Phospho-L-serine + 2-Oxoglutarate <=> 3-Phosphonooxypyruvate + L-Glutamate (R04173, EC 2.6.1.52). Catalysed by phosphoserine aminotransferase: serC (INQ41_08125).
* L-Serine <=> L-Cysteine. L-Serine + Hydrogen sulfide <=> L-Cysteine + H2O (R00891, EC 4.2.1.22). Catalysed by cystathionine beta-synthase: INQ41_11140.
* L-Serine <=> L-Cystathionine. L-Serine + L-Homocysteine <=> L-Cystathionine + H2O (R01290, EC 4.2.1.22). Catalysed by cystathionine beta-synthase: INQ41_11140.
* L-Cystathionine <=> L-Cysteine. L-Cystathionine + H2O <=> L-Cysteine + Ammonia + 2-Oxobutanoate (R01001, EC 4.4.1.1). Catalysed by cystathionine gamma-lyase: INQ41_11135.
* L-Homocysteine <=> L-Methionine. 5-Methyltetrahydrofolate + L-Homocysteine <=> Tetrahydrofolate + L-Methionine (R00946, EC 2.1.1.13). Catalysed by 5-methyltetrahydrofolate--homocysteine methyltransferase: metH (INQ41_07910).
* 2-(2'-Methylthio)ethylmalic acid <=> 3-(2'-Methylthio)ethylmalic acid (R08620, EC 4.2.1.170). Catalysed by 3-isopropylmalate/(R)-2-methylmalate dehydratase large subunit: INQ41_12860.
* 2-Oxo-5-methylthiopentanoic acid <=> Homomethionine. 2-Oxo-5-methylthiopentanoic acid + L-Amino acid <=> Homomethionine + 2-Oxo acid (R08622, EC 2.6.1.-). Catalysed by branched-chain amino acid aminotransferase: INQ41_02860.
* 2-Phospho-D-glycerate <=> Phosphoenolpyruvate. 2-Phospho-D-glycerate <=> Phosphoenolpyruvate + H2O (R00658, EC 4.2.1.11). Catalysed by enolase 1/2/3: eno (INQ41_03965).
* 2-Phospho-D-glycerate <=> 3-Phospho-D-glycerate (R01518, EC 5.4.2.12). Catalysed by 2,3-bisphosphoglycerate-independent phosphoglycerate mutase: INQ41_00905.
* Ammonia <=> L-Glutamine. L-Glutamine + H2O <=> L-Glutamate + Ammonia (R00256, EC 6.3.5.5). Catalysed by carbamoyl-phosphate synthase large subunit: carB; carbamoyl-phosphate synthase small subunit: carA.
* L-Proline <=> (S)-1-Pyrroline-5-carboxylate. L-Proline + NAD+ <=> (S)-1-Pyrroline-5-carboxylate + NADH + H+ (R01248, EC 1.5.1.2). Catalysed by pyrroline-5-carboxylate reductase: INQ41_10260.
* L-Proline <=> (S)-1-Pyrroline-5-carboxylate. L-Proline + NADP+ <=> (S)-1-Pyrroline-5-carboxylate + NADPH + H+ (R01251, EC 1.5.1.2). Catalysed by pyrroline-5-carboxylate reductase: INQ41_10260.
* L-Proline <=> (S)-1-Pyrroline-5-carboxylate. L-Proline + Quinone <=> (S)-1-Pyrroline-5-carboxylate + Hydroquinone (R01253, EC 1.5.5.2). Catalysed by RHH-type transcriptional regulator, proline utilization regulon repressor / proline dehydrogenase / delta 1-pyrroline-5-carboxylate dehydrogenase: putA (INQ41_11830).
* CDP-diacylglycerol <=> Phosphatidylserine. CDP-diacylglycerol + L-Serine <=> CMP + Phosphatidylserine (R01800, EC 2.7.8.8). Catalysed by CDP-diacylglycerol---serine O-phosphatidyltransferase: pssA (INQ41_02145), pssA (INQ41_06130).
* Phosphatidylserine <=> Phosphatidylethanolamine. Phosphatidylserine <=> Phosphatidylethanolamine + CO2 (R02055, EC 4.1.1.65). Catalysed by phosphatidylserine decarboxylase: psd (INQ41_08560).
* Phosphatidate <=> CDP-diacylglycerol. CTP + Phosphatidate <=> Diphosphate + CDP-diacylglycerol (R01799, EC 2.7.7.41). Catalysed by phosphatidate cytidylyltransferase: INQ41_09375.
* 1,2-Diacyl-sn-glycerol <=> Phosphatidate. ATP + 1,2-Diacyl-sn-glycerol <=> ADP + Phosphatidate (R02240, EC 2.7.1.107). Catalysed by diacylglycerol kinase (ATP): INQ41_10730.
* Phosphatidylcholine <=> (9Z,12Z,15Z)-Octadecatrienoic acid. Phosphatidylcholine + H2O <=> 1-Acyl-sn-glycero-3-phosphocholine + (9Z,12Z,15Z)-Octadecatrienoic acid (R07859, EC 3.1.1.4). Catalysed by phospholipase A1/A2: INQ41_06065.
* Phosphatidylcholine <=> (9Z,12Z,15Z)-Octadecatrienoic acid. Phosphatidylcholine + H2O <=> 2-Acyl-sn-glycero-3-phosphocholine + (9Z,12Z,15Z)-Octadecatrienoic acid (R07860, EC 3.1.1.32). Catalysed by phospholipase A1/A2: INQ41_06065.
* ADP <=> ATP. ATP + NDP <=> ADP + Nucleoside triphosphate (R00331, EC 2.7.4.6). Catalysed by nucleoside-diphosphate kinase: ndk (INQ41_06495).
* L-Glutamate 5-semialdehyde <=> L-Glutamyl 5-phosphate. L-Glutamate 5-semialdehyde + Orthophosphate + NADP+ <=> L-Glutamyl 5-phosphate + NADPH + H+ (R03313, EC 1.2.1.41). Catalysed by glutamate-5-semialdehyde dehydrogenase: INQ41_05325.
* N-Acetyl-L-glutamate 5-semialdehyde <=> N-Acetyl-L-glutamate 5-phosphate. N-Acetyl-L-glutamate 5-semialdehyde + Orthophosphate + NADP+ <=> N-Acetyl-L-glutamate 5-phosphate + NADPH + H+ (R03443, EC 1.2.1.38). Catalysed by N-acetyl-gamma-glutamyl-phosphate reductase: INQ41_05300.
* S-Adenosylmethioninamine + Putrescine <=> Spermidine. S-Adenosylmethioninamine + Putrescine <=> 5'-Methylthioadenosine + Spermidine (R01920, EC 2.5.1.16). Catalysed by spermidine synthase: speE (INQ41_12480).
* sn-Glycerol 3-phosphate <=> Glycerone phosphate. sn-Glycerol 3-phosphate + NAD+ <=> Glycerone phosphate + NADH + H+ (R00842, EC 1.1.1.94). Catalysed by glycerol-3-phosphate dehydrogenase (NAD(P)+): INQ41_00475.
* sn-Glycerol 3-phosphate <=> Glycerone phosphate. sn-Glycerol 3-phosphate + NADP+ <=> Glycerone phosphate + NADPH + H+ (R00844, EC 1.1.1.94). Catalysed by glycerol-3-phosphate dehydrogenase (NAD(P)+): INQ41_00475.
* sn-Glycerol 3-phosphate <=> 1-Acyl-sn-glycerol 3-phosphate. sn-Glycerol 3-phosphate + Acyl-CoA <=> 1-Acyl-sn-glycerol 3-phosphate + CoA (R00851, EC 2.3.1.15). Catalysed by glycerol-3-phosphate O-acyltransferase: plsB (INQ41_12360).
* D-Ribulose 5-phosphate <=> D-Xylulose 5-phosphate (R01529, EC 5.1.3.1). Catalysed by ribulose-phosphate 3-epimerase: INQ41_01725.
* 2-Polyprenyl-6-methoxyphenol <=> 2-Polyprenyl-6-methoxy-1,4-benzoquinone. 2-Polyprenyl-6-methoxyphenol + Oxygen <=> 2-Polyprenyl-6-methoxy-1,4-benzoquinone + H2O (R08773, EC 1.14.13.-). Catalysed by 2-octaprenyl-6-methoxyphenol hydroxylase: ubiH.
* 2-Polyprenyl-6-methoxy-1,4-benzoquinone <=> 2-Polyprenyl-3-methyl-6-methoxy-1,4-benzoquinone. 2-Polyprenyl-6-methoxy-1,4-benzoquinone + S-Adenosyl-L-methionine <=> 2-Polyprenyl-3-methyl-6-methoxy-1,4-benzoquinone + S-Adenosyl-L-homocysteine (R08774). Catalysed by demethylmenaquinone methyltransferase / 2-methoxy-6-polyprenyl-1,4-benzoquinol methylase: ubiE.
* 2-Polyprenyl-3-methyl-6-methoxy-1,4-benzoquinone <=> 2-Polyprenyl-3-methyl-5-hydroxy-6-methoxy-1,4-benzoquinone. 2-Polyprenyl-3-methyl-6-methoxy-1,4-benzoquinone + Reduced acceptor + Oxygen <=> 2-Polyprenyl-3-methyl-5-hydroxy-6-methoxy-1,4-benzoquinone + Acceptor + H2O (R08775, EC 1.14.13.-). Catalysed by 3-demethoxyubiquinol 3-hydroxylase: INQ41_10640; 3-demethoxyubiquinol 3-hydroxylase: coq7.
* D-Fructose 6-phosphate <=> D-Fructose 1,6-bisphosphate. ATP + D-Fructose 6-phosphate <=> ADP + D-Fructose 1,6-bisphosphate (R00756, EC 2.7.1.11). Catalysed by ATP-dependent phosphofructokinase / diphosphate-dependent phosphofructokinase: INQ41_02920.
* D-Fructose 1,6-bisphosphate <=> Glycerone phosphate + D-Glyceraldehyde 3-phosphate (R01068, EC 4.1.2.13). Catalysed by fructose-bisphosphate aldolase, class I: INQ41_03295.
* D-Glyceraldehyde 3-phosphate <=> Glycerone phosphate (R01015, EC 5.3.1.1). Catalysed by triosephosphate isomerase (TIM): INQ41_08500.
* D-Glyceraldehyde 3-phosphate <=> 3-Phospho-D-glyceroyl phosphate. D-Glyceraldehyde 3-phosphate + Orthophosphate + NAD+ <=> 3-Phospho-D-glyceroyl phosphate + NADH + H+ (R01061, EC 1.2.1.12). Catalysed by glyceraldehyde 3-phosphate dehydrogenase (phosphorylating): gap (INQ41_03250).
* D-Glyceraldehyde 3-phosphate + D-Fructose 6-phosphate <=> D-Erythrose 4-phosphate + D-Xylulose 5-phosphate. D-Fructose 6-phosphate + D-Glyceraldehyde 3-phosphate <=> D-Erythrose 4-phosphate + D-Xylulose 5-phosphate (R01067, EC 2.2.1.1). Catalysed by transketolase: tkt (INQ41_03205), tkt (INQ41_07140).
* D-Glyceraldehyde 3-phosphate + Sedoheptulose 7-phosphate <=> D-Xylulose 5-phosphate + D-Ribose 5-phosphate. Sedoheptulose 7-phosphate + D-Glyceraldehyde 3-phosphate <=> D-Ribose 5-phosphate + D-Xylulose 5-phosphate (R01641, EC 2.2.1.1). Catalysed by transketolase: tkt.
* D-Ribose 5-phosphate <=> 5-Phospho-alpha-D-ribose 1-diphosphate. ATP + D-Ribose 5-phosphate <=> AMP + 5-Phospho-alpha-D-ribose 1-diphosphate (R01049, EC 2.7.6.1). Catalysed by ribose-phosphate pyrophosphokinase: INQ41_02380, INQ41_06760.
* D-Ribose 5-phosphate <=> D-Ribulose 5-phosphate (R01056, EC 5.3.1.6). Catalysed by ribose 5-phosphate isomerase A: rpiA (INQ41_03010).
* D-Glyceraldehyde 3-phosphate + Sedoheptulose 7-phosphate <=> D-Erythrose 4-phosphate + D-Fructose 6-phosphate. Sedoheptulose 7-phosphate + D-Glyceraldehyde 3-phosphate <=> D-Erythrose 4-phosphate + D-Fructose 6-phosphate (R08575, EC 2.2.1.2). Catalysed by transaldolase: tal (INQ41_07155).
* D-Fructose 6-phosphate <=> D-Fructose 1,6-bisphosphate. D-Fructose 1,6-bisphosphate + H2O <=> D-Fructose 6-phosphate + Orthophosphate (R00762, EC 3.1.3.11). Catalysed by fructose-1,6-bisphosphatase I: INQ41_00125.
* D-Fructose 6-phosphate <=> D-Fructose 1,6-bisphosphate. Diphosphate + D-Fructose 6-phosphate <=> Orthophosphate + D-Fructose 1,6-bisphosphate (R00764, EC 2.7.1.90). Catalysed by ATP-dependent phosphofructokinase / diphosphate-dependent phosphofructokinase: INQ41_02920.
* 2-Oxoadipate <=> Glutaryl-CoA. 2-Oxoadipate + CoA + NAD+ <=> Glutaryl-CoA + CO2 + NADH + H+ (R01933, EC 1.2.1.-). Catalysed by dihydrolipoyl dehydrogenase: INQ41_02260, lpdA; 2-oxoglutarate dehydrogenase E2 component (dihydrolipoamide succinyltransferase): sucB.
* Glutaryl-CoA <=> Crotonoyl-CoA. Glutaryl-CoA + Electron-transferring flavoprotein <=> Crotonoyl-CoA + Reduced electron-transferring flavoprotein + CO2 (R02488, EC 1.3.8.6). Catalysed by glutaryl-CoA dehydrogenase: INQ41_08355, INQ41_12675.
* Indole <=> L-Tryptophan. L-Serine + Indole <=> L-Tryptophan + H2O (R00674, EC 4.2.1.20). Catalysed by tryptophan synthase alpha chain: INQ41_08520; tryptophan synthase beta chain: trpB.
* S-Adenosyl-L-methionine <=> S-Adenosylmethioninamine. S-Adenosyl-L-methionine + H+ <=> S-Adenosylmethioninamine + CO2 (R00178, EC 4.1.1.50). Catalysed by S-adenosylmethionine decarboxylase: speD (INQ41_08160), speD (INQ41_11200).
* L-Arginine <=> Urea + L-Ornithine. L-Arginine + H2O <=> L-Ornithine + Urea (R00551, EC 3.5.3.1). Catalysed by arginase: rocF (INQ41_01590).
* L-Arginine <=> Agmatine. L-Arginine <=> Agmatine + CO2 (R00566, EC 4.1.1.19). Catalysed by arginine decarboxylase: speA (INQ41_12475).
* Isocitrate <=> 2-Oxoglutarate. Isocitrate + NAD+ <=> 2-Oxoglutarate + CO2 + NADH + H+ (R00709, EC 1.1.1.41). Catalysed by isocitrate dehydrogenase (NAD+): INQ41_09950.
* Isocitrate <=> Oxalosuccinate. Isocitrate + NADP+ <=> Oxalosuccinate + NADPH + H+ (R01899, EC 1.1.1.42). Catalysed by isocitrate dehydrogenase: INQ41_13070.
* Oxalosuccinate <=> 2-Oxoglutarate. Oxalosuccinate <=> 2-Oxoglutarate + CO2 (R00268, EC 1.1.1.42). Catalysed by isocitrate dehydrogenase: INQ41_13070.
* (S)-Malate <=> Fumarate. (S)-Malate <=> Fumarate + H2O (R01082, EC 4.2.1.2). Catalysed by fumarate hydratase, class I: INQ41_06055; fumarate hydratase, class II: INQ41_07965.
* D-Glucose 1-phosphate <=> alpha-D-Glucose 6-phosphate (R00959, EC 5.4.2.2). Catalysed by phosphoglucomutase: INQ41_07145; phosphomannomutase / phosphoglucomutase: INQ41_00820.
* alpha-D-Glucose 6-phosphate <=> beta-D-Glucose 6-phosphate (R02739, EC 5.3.1.9). Catalysed by glucose-6-phosphate isomerase: pgi (INQ41_07150).
* beta-D-Glucose 6-phosphate <=> D-Glucono-1,5-lactone 6-phosphate. beta-D-Glucose 6-phosphate + NADP+ <=> D-Glucono-1,5-lactone 6-phosphate + NADPH + H+ (R02736, EC 1.1.1.363, 1.1.1.49). Catalysed by glucose-6-phosphate 1-dehydrogenase: zwf (INQ41_07160).
* D-Glucono-1,5-lactone 6-phosphate <=> 6-Phospho-D-gluconate. D-Glucono-1,5-lactone 6-phosphate + H2O <=> 6-Phospho-D-gluconate (R02035, EC 3.1.1.31). Catalysed by 6-phosphogluconolactonase: pgl (INQ41_00490).
* 6-Phospho-D-gluconate <=> D-Ribulose 5-phosphate. 6-Phospho-D-gluconate + NADP+ <=> D-Ribulose 5-phosphate + CO2 + NADPH + H+ (R01528, EC 1.1.1.44). Catalysed by 6-phosphogluconate dehydrogenase: gnd (INQ41_07125).
* 6-Phospho-D-gluconate <=> D-Ribulose 5-phosphate. 6-Phospho-D-gluconate + NAD+ <=> D-Ribulose 5-phosphate + CO2 + NADH + H+ (R10221, EC 1.1.1.343). Catalysed by 6-phosphogluconate dehydrogenase: gnd.
* beta-D-Glucose 6-phosphate <=> D-Glucono-1,5-lactone 6-phosphate. beta-D-Glucose 6-phosphate + NAD+ <=> D-Glucono-1,5-lactone 6-phosphate + NADH + H+ (R10907, EC 1.1.1.363). Catalysed by glucose-6-phosphate 1-dehydrogenase: zwf.
* alpha-D-Glucose 6-phosphate <=> beta-D-Fructose 6-phosphate (R02740, EC 5.3.1.9). Catalysed by glucose-6-phosphate isomerase: pgi.
* alpha-D-Glucose 6-phosphate <=> D-Fructose 6-phosphate (R13199, EC 5.3.1.9). Catalysed by glucose-6-phosphate isomerase: pgi.
* D-Glucose 1-phosphate <=> D-Glucose 6-phosphate (R08639, EC 5.4.2.2). Catalysed by phosphoglucomutase: INQ41_07145; phosphomannomutase / phosphoglucomutase: INQ41_00820.
* D-Glucose <=> D-Glucono-1,5-lactone. D-Glucose + Quinone <=> D-Glucono-1,5-lactone + Hydroquinone (R00305, EC 1.1.5.9). Catalysed by glucose dehydrogenase: INQ41_06200.
* D-Glucose <=> D-Glucono-1,5-lactone. D-Glucose + Ubiquinone <=> D-Glucono-1,5-lactone + Ubiquinol (R06620, EC 1.1.5.2). Catalysed by quinoprotein glucose dehydrogenase: INQ41_01165.
* D-Glucose 6-phosphate <=> D-Fructose 6-phosphate (R00771, EC 5.3.1.9). Catalysed by glucose-6-phosphate isomerase: pgi.
* 1D-myo-Inositol 3-phosphate <=> myo-Inositol. 1D-myo-Inositol 3-phosphate + H2O <=> myo-Inositol + Orthophosphate (R01187, EC 3.1.3.25). Catalysed by myo-inositol-1(or 4)-monophosphatase: INQ41_05020.
* L-Homoserine <=> O-Succinyl-L-homoserine. Succinyl-CoA + L-Homoserine <=> CoA + O-Succinyl-L-homoserine (R01777, EC 2.3.1.46). Catalysed by homoserine O-acetyltransferase/O-succinyltransferase: INQ41_06225, INQ41_10360.
* O-Succinyl-L-homoserine <=> Succinate + L-Cystathionine. O-Succinyl-L-homoserine + L-Cysteine <=> L-Cystathionine + Succinate (R03260, EC 2.5.1.48). Catalysed by cystathionine gamma-synthase: metB (INQ41_10355).
* Succinate <=> Succinyl-CoA. ATP + Succinate + CoA <=> ADP + Orthophosphate + Succinyl-CoA (R00405, EC 6.2.1.5). Catalysed by succinyl-CoA synthetase alpha subunit: sucD (INQ41_02815); succinyl-CoA synthetase beta subunit: sucC (INQ41_02810).
* Succinate <=> Fumarate. Quinone + Succinate <=> Hydroquinone + Fumarate (R02164, EC 1.3.5.1). Catalysed by succinate dehydrogenase flavoprotein subunit: INQ41_08325; succinate dehydrogenase iron-sulfur subunit: INQ41_08320; succinate dehydrogenase cytochrome b subunit: sdhC (INQ41_08335); succinate dehydrogenase membrane anchor subunit: sdhD (INQ41_08330).
* Succinate <=> Succinyl-CoA. Succinyl-CoA + Acetate <=> Acetyl-CoA + Succinate (R10343, EC 2.8.3.18). Catalysed by succinyl-CoA:acetate CoA-transferase: INQ41_07350.
* L-Threonine <=> 2-Oxobutanoate. L-Threonine <=> 2-Oxobutanoate + Ammonia (R00996, EC 4.3.1.19). Catalysed by threonine dehydratase: INQ41_02855, INQ41_12590.
* Fe-coproporphyrin III <=> Coproporphyrin III. Fe-coproporphyrin III + 2 H+ <=> Coproporphyrin III + Fe2+ (R11329, EC 4.99.1.9). Catalysed by protoporphyrin/coproporphyrin ferrochelatase: hemH.
* Aminofructose 6-phosphate <=> Iminoerythrose 4-phosphate. Aminofructose 6-phosphate + D-Ribose 5-phosphate <=> Iminoerythrose 4-phosphate + Sedoheptulose 7-phosphate (R06590, EC 2.2.1.1). Catalysed by transketolase: tkt.
* AMP <=> ADP. ATP + AMP <=> 2 ADP (R00127, EC 2.7.4.3). Catalysed by adenylate kinase: INQ41_02925.
* IMP <=> 1-(5'-Phosphoribosyl)-5-formamido-4-imidazolecarboxamide. IMP + H2O <=> 1-(5'-Phosphoribosyl)-5-formamido-4-imidazolecarboxamide (R01127, EC 3.5.4.10). Catalysed by phosphoribosylaminoimidazolecarboxamide formyltransferase / IMP cyclohydrolase: purH (INQ41_01840).
* IMP <=> Xanthosine 5'-phosphate. IMP + NAD+ + H2O <=> Xanthosine 5'-phosphate + NADH + H+ (R01130, EC 1.1.1.205). Catalysed by IMP dehydrogenase: guaB (INQ41_07290).
* Xanthosine 5'-phosphate <=> Xanthine. Xanthosine 5'-phosphate + Diphosphate <=> Xanthine + 5-Phospho-alpha-D-ribose 1-diphosphate (R02142, EC 2.4.2.8). Catalysed by hypoxanthine phosphoribosyltransferase: INQ41_09600.
* Xanthosine 5'-phosphate <=> Xanthosine. Xanthosine 5'-phosphate + H2O <=> Xanthosine + Orthophosphate (R02719, EC 3.1.3.5). Catalysed by 5'-nucleotidase: INQ41_07880; 5'/3'-nucleotidase: surE (INQ41_03995).
* L-Asparagine <=> L-Aspartate. L-Asparagine + H2O <=> L-Aspartate + Ammonia (R00485, EC 3.5.1.1). Catalysed by L-asparaginase: INQ41_02295; L-asparaginase / beta-aspartyl-peptidase: INQ41_10735.
* L-Asparagine <=> L-Aspartate. ATP + L-Aspartate + L-Glutamine + H2O <=> AMP + Diphosphate + L-Asparagine + L-Glutamate (R00578, EC 6.3.5.4). Catalysed by asparagine synthase (glutamine-hydrolysing): asnB (INQ41_01105), asnB (INQ41_09265).
* N-Acetylornithine <=> L-Ornithine. N-Acetylornithine + H2O <=> Acetate + L-Ornithine (R00669, EC 3.5.1.16). Catalysed by acetylornithine deacetylase: INQ41_05290.
* Ethanol <=> Acetaldehyde. Ethanol + NADP+ <=> Acetaldehyde + NADPH + H+ (R00746, EC 1.1.1.2). Catalysed by alcohol dehydrogenase (NADP+): INQ41_11540.
* Ethanol <=> Acetaldehyde. Ethanol + NAD+ <=> Acetaldehyde + NADH + H+ (R00754, EC 1.1.1.1). Catalysed by S-(hydroxymethyl)glutathione dehydrogenase / alcohol dehydrogenase: INQ41_02005.
* 5-Phosphoribosylamine <=> 5-Phospho-alpha-D-ribose 1-diphosphate. 5-Phosphoribosylamine + Diphosphate + L-Glutamate <=> L-Glutamine + 5-Phospho-alpha-D-ribose 1-diphosphate + H2O (R01072, EC 2.4.2.14). Catalysed by amidophosphoribosyltransferase: purF (INQ41_02730).
* L-Leucine <=> 4-Methyl-2-oxopentanoate. L-Leucine + H2O + NAD+ <=> 4-Methyl-2-oxopentanoate + Ammonia + NADH + H+ (R01088, EC 1.4.1.9). Catalysed by leucine dehydrogenase: INQ41_05605.
* L-Leucine <=> 4-Methyl-2-oxopentanoate. L-Leucine + 2-Oxoglutarate <=> 4-Methyl-2-oxopentanoate + L-Glutamate (R01090, EC 2.6.1.42). Catalysed by branched-chain amino acid aminotransferase: INQ41_02860.
* (S)-3-Hydroxybutanoyl-CoA <=> Acetoacetyl-CoA. (S)-3-Hydroxybutanoyl-CoA + NAD+ <=> Acetoacetyl-CoA + NADH + H+ (R01975, EC 1.1.1.35). Catalysed by 3-hydroxyacyl-CoA dehydrogenase / enoyl-CoA hydratase / 3-hydroxybutyryl-CoA epimerase: INQ41_09680.
* N-Acetylornithine <=> N-Acetyl-L-glutamate 5-semialdehyde. N-Acetylornithine + 2-Oxoglutarate <=> N-Acetyl-L-glutamate 5-semialdehyde + L-Glutamate (R02283, EC 2.6.1.11). Catalysed by acetylornithine/N-succinyldiaminopimelate aminotransferase: INQ41_02965.
* Tropine <=> Tropinone. Tropine + NADP+ <=> Tropinone + NADPH + H+ (R02832, EC 1.1.1.206). Catalysed by tropinone reductase I: INQ41_01025.
* (S)-3-Hydroxybutanoyl-CoA <=> Crotonoyl-CoA. (S)-3-Hydroxybutanoyl-CoA <=> Crotonoyl-CoA + H2O (R03026, EC 4.2.1.150, 4.2.1.17). Catalysed by short-chain-enoyl-CoA hydratase: INQ41_09100; 3-hydroxyacyl-CoA dehydrogenase / enoyl-CoA hydratase / 3-hydroxybutyryl-CoA epimerase: INQ41_09680.
* Links (S)-2-Methylbutanoyl-CoA and CoA. (S)-2-Methylbutanoyl-CoA + Enzyme N6-(dihydrolipoyl)lysine <=> CoA + [Dihydrolipoyllysine-residue (2-methylpropanoyl)transferase] S-(2-methylbutanoyl)dihydrolipoyllysine (R03174, EC 2.3.1.168). Catalysed by 2-oxoisovalerate dehydrogenase E2 component (dihydrolipoyl transacylase): INQ41_01610.
* 5-Phosphoribosylamine <=> 5'-Phosphoribosylglycinamide. ATP + 5-Phosphoribosylamine + Glycine <=> ADP + Orthophosphate + 5'-Phosphoribosylglycinamide (R04144, EC 6.3.4.13). Catalysed by phosphoribosylamine---glycine ligase: purD (INQ41_01810).
* 5'-Phosphoribosylglycinamide <=> 5'-Phosphoribosyl-N-formylglycinamide. 10-Formyltetrahydrofolate + 5'-Phosphoribosylglycinamide <=> Tetrahydrofolate + 5'-Phosphoribosyl-N-formylglycinamide (R04325, EC 2.1.2.2). Catalysed by phosphoribosylglycinamide formyltransferase 1: INQ41_04250.
* 5'-Phosphoribosyl-N-formylglycinamide <=> 2-(Formamido)-N1-(5'-phosphoribosyl)acetamidine. ATP + 5'-Phosphoribosyl-N-formylglycinamide + L-Glutamine + H2O <=> ADP + Orthophosphate + 2-(Formamido)-N1-(5'-phosphoribosyl)acetamidine + L-Glutamate (R04463, EC 6.3.5.3). Catalysed by phosphoribosylformylglycinamidine synthase: purL (INQ41_02155).
* 2-(Formamido)-N1-(5'-phosphoribosyl)acetamidine <=> Aminoimidazole ribotide. ATP + 2-(Formamido)-N1-(5'-phosphoribosyl)acetamidine <=> ADP + Orthophosphate + Aminoimidazole ribotide (R04208, EC 6.3.3.1). Catalysed by phosphoribosylformylglycinamidine cyclo-ligase: INQ41_04255.
* Aminoimidazole ribotide <=> 5-Carboxyamino-1-(5-phospho-D-ribosyl)imidazole. ATP + Aminoimidazole ribotide + HCO3- <=> ADP + Orthophosphate + 5-Carboxyamino-1-(5-phospho-D-ribosyl)imidazole (R07404, EC 6.3.4.18). Catalysed by 5-(carboxyamino)imidazole ribonucleotide synthase: INQ41_04545.
* 5-Carboxyamino-1-(5-phospho-D-ribosyl)imidazole <=> 1-(5-Phospho-D-ribosyl)-5-amino-4-imidazolecarboxylate (R07405, EC 5.4.99.18). Catalysed by 5-(carboxyamino)imidazole ribonucleotide mutase: purE (INQ41_04540).
* 1-(5-Phospho-D-ribosyl)-5-amino-4-imidazolecarboxylate <=> 1-(5'-Phosphoribosyl)-5-amino-4-(N-succinocarboxamide)-imidazole. ATP + 1-(5-Phospho-D-ribosyl)-5-amino-4-imidazolecarboxylate + L-Aspartate <=> ADP + Orthophosphate + 1-(5'-Phosphoribosyl)-5-amino-4-(N-succinocarboxamide)-imidazole (R04591, EC 6.3.2.6). Catalysed by phosphoribosylaminoimidazole-succinocarboxamide synthase: INQ41_01715.
* 1-(5'-Phosphoribosyl)-5-amino-4-(N-succinocarboxamide)-imidazole <=> 1-(5'-Phosphoribosyl)-5-amino-4-imidazolecarboxamide. 1-(5'-Phosphoribosyl)-5-amino-4-(N-succinocarboxamide)-imidazole <=> Fumarate + 1-(5'-Phosphoribosyl)-5-amino-4-imidazolecarboxamide (R04559, EC 4.3.2.2). Catalysed by adenylosuccinate lyase: purB (INQ41_07970).
* 1-(5'-Phosphoribosyl)-5-amino-4-imidazolecarboxamide <=> 1-(5'-Phosphoribosyl)-5-formamido-4-imidazolecarboxamide. 10-Formyltetrahydrofolate + 1-(5'-Phosphoribosyl)-5-amino-4-imidazolecarboxamide <=> Tetrahydrofolate + 1-(5'-Phosphoribosyl)-5-formamido-4-imidazolecarboxamide (R04560, EC 2.1.2.3). Catalysed by phosphoribosylaminoimidazolecarboxamide formyltransferase / IMP cyclohydrolase: purH.
* 5'-Phosphoribosylglycinamide <=> 5'-Phosphoribosyl-N-formylglycinamide. Formate + ATP + 5'-Phosphoribosylglycinamide <=> ADP + Orthophosphate + 5'-Phosphoribosyl-N-formylglycinamide (R06974, EC 6.3.1.21). Catalysed by phosphoribosylglycinamide formyltransferase 2: purT (INQ41_10130).
* (2S,3S)-3-Hydroxy-2-methylbutanoyl-CoA <=> 2-Methylacetoacetyl-CoA. (2S,3S)-3-Hydroxy-2-methylbutanoyl-CoA + NAD+ <=> 2-Methylacetoacetyl-CoA + NADH + H+ (R04203, EC 1.1.1.35). Catalysed by 3-hydroxyacyl-CoA dehydrogenase / enoyl-CoA hydratase / 3-hydroxybutyryl-CoA epimerase: INQ41_09680.
* (2S,3S)-3-Hydroxy-2-methylbutanoyl-CoA <=> 2-Methylbut-2-enoyl-CoA. (2S,3S)-3-Hydroxy-2-methylbutanoyl-CoA <=> 2-Methylbut-2-enoyl-CoA + H2O (R04204, EC 4.2.1.17). Catalysed by 3-hydroxyacyl-CoA dehydrogenase / enoyl-CoA hydratase / 3-hydroxybutyryl-CoA epimerase: INQ41_09680.
* 2-Octaprenyl-6-methoxy-1,4-benzoquinone <=> 2-Octaprenyl-3-methyl-6-methoxy-1,4-benzoquinone. 2-Octaprenyl-6-methoxy-1,4-benzoquinone + S-Adenosyl-L-methionine <=> 2-Octaprenyl-3-methyl-6-methoxy-1,4-benzoquinone + S-Adenosyl-L-homocysteine (R04990). Catalysed by demethylmenaquinone methyltransferase / 2-methoxy-6-polyprenyl-1,4-benzoquinol methylase: ubiE.
* 2-Octaprenyl-3-methyl-5-hydroxy-6-methoxy-1,4-benzoquinone <=> Ubiquinone-8. 2-Octaprenyl-3-methyl-5-hydroxy-6-methoxy-1,4-benzoquinone + S-Adenosyl-L-methionine <=> Ubiquinone-8 + S-Adenosyl-L-homocysteine (R05614, EC 2.1.1.64). Catalysed by 2-polyprenyl-6-hydroxyphenyl methylase / 3-demethylubiquinone-9 3-methyltransferase: ubiG.
* UDP-glucose <=> D-Glucose 1-phosphate. UTP + D-Glucose 1-phosphate <=> Diphosphate + UDP-glucose (R00289, EC 2.7.7.9). Catalysed by UTP--glucose-1-phosphate uridylyltransferase: galU (INQ41_06475).
* (S)-3-Methyl-2-oxopentanoic acid + Enzyme N6-(lipoyl)lysine <=> [Dihydrolipoyllysine-residue (2-methylpropanoyl)transferase] S-(2-methylbutanoyl)dihydrolipoyllysine + CO2 (R04225, EC 1.2.4.4). Catalysed by 2-oxoisovalerate dehydrogenase E1 component subunit alpha: pdhA (INQ41_01620); 2-oxoisovalerate dehydrogenase E1 component subunit beta: INQ41_01615; 2-oxoisovalerate dehydrogenase E1 component: INQ41_08350.
* Enzyme N6-(dihydrolipoyl)lysine + NAD+ <=> Enzyme N6-(lipoyl)lysine + NADH + H+ (R07618, EC 1.8.1.4). Catalysed by dihydrolipoyl dehydrogenase: INQ41_02260, lpdA.

[Other genes on the map]
* INQ41_12750: SDR family oxidoreductase [K08261; EC 1.1.99.21, 1.1.99.22]
* INQ41_06415: carbon-nitrogen hydrolase [K12251; EC 3.5.1.53]

The pathway described above: Biosynthesis of secondary metabolites - Novilysobacter ciconiae
KEGG pathway lcic01110

[Modules complete in this genome]
* Valine/isoleucine biosynthesis, pyruvate => valine / 2-oxobutanoate => isoleucine (M00019)
* Cysteine biosynthesis, serine => cysteine (M00021)
* Shikimate pathway, phosphoenolpyruvate + erythrose-4P => chorismate (M00022)
* Tryptophan biosynthesis, chorismate => tryptophan (M00023)
* Phenylalanine biosynthesis, chorismate => phenylpyruvate => phenylalanine (M00024)
* Riboflavin biosynthesis, plants and bacteria, GTP => riboflavin/FMN/FAD (M00125)
* Histidine biosynthesis, PRPP => histidine (M00026)
* Glyoxylate cycle (M00012)
* Heme biosynthesis, plants and bacteria, glutamate => heme (M00121)

[Related pathways]
* Glycolysis / Gluconeogenesis; Citrate cycle (TCA cycle); Pentose phosphate pathway; Ascorbate and aldarate metabolism; Ubiquinone and other terpenoid-quinone biosynthesis; Arginine biosynthesis; Purine metabolism; Alanine, aspartate and glutamate metabolism; Glycine, serine and threonine metabolism; Monobactam biosynthesis; Cysteine and methionine metabolism; Valine, leucine and isoleucine degradation; Valine, leucine and isoleucine biosynthesis; Lysine biosynthesis; Carbapenem biosynthesis; Histidine metabolism; Tryptophan metabolism; Phenylalanine, tyrosine and tryptophan biosynthesis; Novobiocin biosynthesis; Cyanoamino acid metabolism; Starch and sucrose metabolism; Streptomycin biosynthesis; Polyketide sugar unit biosynthesis; Acarbose and validamycin biosynthesis; Glycerophospholipid metabolism; alpha-Linolenic acid metabolism; Glyoxylate and dicarboxylate metabolism; Butanoate metabolism; Riboflavin metabolism; Pantothenate and CoA biosynthesis; Porphyrin metabolism; Terpenoid backbone biosynthesis; Biosynthesis of various plant secondary metabolites
